Pathway: Lipopolysaccharide biosynthesis - Apibacter sp. B3706
KEGG pathway apic00540
Organism: Apibacter sp. B3706
Projected from a reference pathway through KEGG orthologs, so not all of it need apply to this organism.
Only part of this genome's gene assignments is listed here.
Class: Metabolism > Glycan biosynthesis and metabolism

## Reactions
UDP-2,3-bis(3-hydroxytetradecanoyl)glucosamine + Lipid X => Lipid A disaccharide. UDP-2,3-bis(3-hydroxytetradecanoyl)glucosamine + Lipid X <=> UDP + Lipid A disaccharide (R04606, EC 2.4.1.182). Catalysed by lipid-A-disaccharide synthase: lpxB (G8C41_08850).
Lipid A disaccharide => 2,3,2'3'-Tetrakis(3-hydroxytetradecanoyl)-D-glucosaminyl-1,6-beta-D-glucosamine 1,4'-bisphosphate. ATP + Lipid A disaccharide <=> ADP + 2,3,2'3'-Tetrakis(3-hydroxytetradecanoyl)-D-glucosaminyl-1,6-beta-D-glucosamine 1,4'-bisphosphate (R04657, EC 2.7.1.130). Catalysed by tetraacyldisaccharide 4'-kinase: lpxK (G8C41_03070).
